A KEGG organism pathway
Organism: Shigella flexneri Shi06HN006 (serotype Yv) (Prokaryotes > Bacteria > Enterobacteria > Shigella)
Projected from a reference pathway through KEGG orthologs, so not all of it need apply to this organism.

Reaction sequence 1:
Step 1: Malonyl-[acyl-carrier protein] => Malonyl-[acp] methyl ester. S-Adenosyl-L-methionine + Malonyl-[acyl-carrier protein] <=> S-Adenosyl-L-homocysteine + Malonyl-[acp] methyl ester (R09543, EC 2.1.1.197). Catalysed by malonyl-CoA O-methyltransferase: SFyv_1028.
Step 2: Malonyl-[acp] methyl ester => 3-Ketoglutaryl-[acp] methyl ester. Malonyl-[acp] methyl ester + Malonyl-[acyl-carrier protein] <=> 3-Ketoglutaryl-[acp] methyl ester + CO2 + Acyl-carrier protein (R10115, EC 2.3.1.179, 2.3.1.41). Catalysed by 3-oxoacyl-[acyl-carrier-protein] synthase I: SFyv_3482; 3-oxoacyl-[acyl-carrier-protein] synthase II: SFyv_1637.
Step 3: 3-Ketoglutaryl-[acp] methyl ester => 3-Hydroxyglutaryl-[acp] methyl ester. 3-Ketoglutaryl-[acp] methyl ester + NADPH + H+ <=> 3-Hydroxyglutaryl-[acp] methyl ester + NADP+ (R10116, EC 1.1.1.100). Catalysed by 3-oxoacyl-[acyl-carrier protein] reductase: SFyv_1634.
Step 4: 3-Hydroxyglutaryl-[acp] methyl ester => Enoylglutaryl-[acp] methyl ester. 3-Hydroxyglutaryl-[acp] methyl ester <=> Enoylglutaryl-[acp] methyl ester + H2O (R10117, EC 4.2.1.59). Catalysed by 3-hydroxyacyl-[acyl-carrier-protein] dehydratase: SFyv_0234.
Step 5: Enoylglutaryl-[acp] methyl ester => Glutaryl-[acp] methyl ester. Enoylglutaryl-[acp] methyl ester + NADPH + H+ <=> Glutaryl-[acp] methyl ester + NADP+ (R10118, EC 1.3.1.10). Catalysed by enoyl-[acyl-carrier protein] reductase I: SFyv_1916.
Step 6: Glutaryl-[acp] methyl ester => 3-Ketopimeloyl-[acp] methyl ester. Glutaryl-[acp] methyl ester + Malonyl-[acyl-carrier protein] <=> 3-Ketopimeloyl-[acp] methyl ester + CO2 + Acyl-carrier protein (R10119, EC 2.3.1.179, 2.3.1.41). Catalysed by 3-oxoacyl-[acyl-carrier-protein] synthase I: SFyv_3482; 3-oxoacyl-[acyl-carrier-protein] synthase II: SFyv_1637.
Step 7: 3-Ketopimeloyl-[acp] methyl ester => 3-Hydroxypimeloyl-[acp] methyl ester. 3-Ketopimeloyl-[acp] methyl ester + NADPH + H+ <=> 3-Hydroxypimeloyl-[acp] methyl ester + NADP+ (R10120, EC 1.1.1.100). Catalysed by 3-oxoacyl-[acyl-carrier protein] reductase: SFyv_1634.
Step 8: 3-Hydroxypimeloyl-[acp] methyl ester => Enoylpimeloyl-[acp] methyl ester. 3-Hydroxypimeloyl-[acp] methyl ester <=> Enoylpimeloyl-[acp] methyl ester + H2O (R10121, EC 4.2.1.59). Catalysed by 3-hydroxyacyl-[acyl-carrier-protein] dehydratase: SFyv_0234.
Step 9: Enoylpimeloyl-[acp] methyl ester => Pimeloyl-[acyl-carrier protein] methyl ester. Enoylpimeloyl-[acp] methyl ester + NADPH + H+ <=> Pimeloyl-[acyl-carrier protein] methyl ester + NADP+ (R10122, EC 1.3.1.10). Catalysed by enoyl-[acyl-carrier protein] reductase I: SFyv_1916.
Step 10: Pimeloyl-[acyl-carrier protein] methyl ester => Pimeloyl-[acyl-carrier protein]. Pimeloyl-[acyl-carrier protein] methyl ester + H2O <=> Pimeloyl-[acyl-carrier protein] + Methanol (R09725, EC 3.1.1.85). Catalysed by pimeloyl-[acyl-carrier protein] methyl ester esterase: SFyv_4957.

Reaction sequence 2:
Step 1: Pimeloyl-[acyl-carrier protein] => 8-Amino-7-oxononanoate. Pimeloyl-[acyl-carrier protein] + L-Alanine <=> 8-Amino-7-oxononanoate + Acyl-carrier protein + CO2 (R10124, EC 2.3.1.47). Catalysed by 8-amino-7-oxononanoate synthase: SFyv_1025.
Step 2: New starting compound: Pimeloyl-CoA => 8-Amino-7-oxononanoate. Pimeloyl-CoA + L-Alanine <=> 8-Amino-7-oxononanoate + CoA + CO2 (R03210, EC 2.3.1.47). Catalysed by 8-amino-7-oxononanoate synthase: SFyv_1025.
Step 3: 8-Amino-7-oxononanoate => 7,8-Diaminononanoate. S-Adenosyl-L-methionine + 8-Amino-7-oxononanoate <=> S-Adenosyl-4-methylthio-2-oxobutanoate + 7,8-Diaminononanoate (R03231, EC 2.6.1.62). Catalysed by adenosylmethionine---8-amino-7-oxononanoate aminotransferase: SFyv_1023.
Step 4: 7,8-Diaminononanoate => Dethiobiotin. ATP + 7,8-Diaminononanoate + CO2 <=> ADP + Orthophosphate + Dethiobiotin (R03182, EC 6.3.3.3). Catalysed by dethiobiotin synthetase: SFyv_1029, SFyv_2362.
Step 5: Dethiobiotin => Biotin. Dethiobiotin + Sulfur donor + 2 S-Adenosyl-L-methionine + 2 e- + 2 H+ <=> Biotin + 2 L-Methionine + 2 5'-Deoxyadenosine (R01078, EC 2.8.1.6). Catalysed by biotin synthase: SFyv_1024.

Further reactions:
- 8-Amino-7-(carboxyamino)nonanoate => Dethiobiotin. 8-Amino-7-(carboxyamino)nonanoate + ATP <=> Dethiobiotin + ADP + Orthophosphate (R12934, EC 6.3.3.3). Catalysed by dethiobiotin synthetase: SFyv_1029, SFyv_2362.
- Biotin => Biotinyl-5'-AMP. ATP + Biotin <=> Diphosphate + Biotinyl-5'-AMP (R01074, EC 6.3.4.15). Catalysed by BirA family transcriptional regulator, biotin operon repressor / biotin---[acetyl-CoA-carboxylase] ligase: SFyv_5866.
- Biotinyl-5'-AMP => Holo-[carboxylase]. Biotinyl-5'-AMP + Apo-[carboxylase] <=> AMP + Holo-[carboxylase] (R05145, EC 6.3.4.15). Catalysed by BirA family transcriptional regulator, biotin operon repressor / biotin---[acetyl-CoA-carboxylase] ligase: SFyv_5866.
- Biotin sulfoxide => Biotin. Biotin sulfoxide + NADPH + H+ <=> Biotin + NADP+ + H2O (R10127, EC 1.-.-.-). Catalysed by biotin/methionine sulfoxide reductase: SFyv_5180.

Other genes on the map:
- SFyv_4397: putative 7-keto-8-aminopelargonate synthetase-like enzyme [K00654; EC 2.3.1.50]

This pathway is Biotin metabolism - Shigella flexneri Shi06HN006 (serotype Yv).
KEGG pathway sfs00780
Class: Metabolism > Metabolism of cofactors and vitamins

Biotin (vitamin H or vitamin B7) is the essential cofactor of biotin-dependent carboxylases, such as pyruvate carboxylase and acetyl-CoA carboxylase. Mammals cannot synthesize biotin, while in bacteria, fungi, and plants it is synthesized from pimelate thioester through different pathways. In E. coli and many organisms, pimelate thioester is derived from malonyl-ACP. The pathway starts with the methylation to malonyl-ACP methyl ester, followed by the fatty acid chain elongation cycle to form pimeloyl-ACP methyl ester, which is then demethylated to form pimeloyl-ACP. Pimeloyl-ACP is converted to biotin through the final four steps in the biotin bicyclic ring assembly, which are conserved among biotin-producing organisms. In B. subtilis, biotin is derived from pimeloyl-ACP formed by oxidative cleavage of long-chain acyl-ACPs. Some bacteria synthesize biotin from pimeloyl-CoA derived from pimelate. Biotin is covalently attached to biotin-dependent carboxylase by biotin protein ligase, also known as holocarboxylase synthase in mammals, to form an active holocarboxylase. After degradation of the biotinylated carboxylase into biocytin, it is further degraded by biotinidase to release free biotin, which is recycled in holocarboxylase synthesis. Biotin is catabolized by beta-oxidation of the valeric acid side chain or oxidation of sulfur in the heterocyclic ring.

Modules complete in this genome:
- Biotin biosynthesis, pimeloyl-ACP/CoA => biotin (M00123)
- Pimeloyl-ACP biosynthesis, BioC-BioH pathway, malonyl-ACP => pimeloyl-ACP (M00572)
